Pathway: beta-Alanine metabolism - Pseudomonas aeruginosa PA38182
KEGG pathway paeu00410
Organism: Pseudomonas aeruginosa PA38182 (Prokaryotes > Bacteria > other Gammaproteobacteria > Pseudomonas)
The steps and any description are KEGG's general ones. This genome's genes are matched to them by orthology.
Only part of this genome's gene assignments is listed here.
Class: Metabolism > Metabolism of other amino acids

## Pyrimidine degradation, uracil => beta-alanine, thymine => 3-aminoisobutanoate (module M00046, complete in this genome)
1. Uracil <=> 5,6-Dihydrouracil. 5,6-Dihydrouracil + NAD+ <=> Uracil + NADH + H+ (R00977, EC 1.3.1.1). Catalysed by dihydropyrimidine dehydrogenase (NAD+) subunit PreT: BN889_00514; dihydropyrimidine dehydrogenase (NAD+) subunit PreA: BN889_00513.
2. 5,6-Dihydrouracil <=> 3-Ureidopropionate. 5,6-Dihydrouracil + H2O <=> 3-Ureidopropionate (R02269, EC 3.5.2.2). Catalysed by dihydropyrimidinase: hydA (BN889_00515).
3. 3-Ureidopropionate <=> beta-Alanine. 3-Ureidopropionate + H2O <=> beta-Alanine + CO2 + Ammonia (R00905, EC 3.5.1.6). Catalysed by beta-ureidopropionase / N-carbamoyl-L-amino-acid hydrolase: BN889_00517.
4. New starting compound: Thymine => (R)-5,6-Dihydrothymine. (R)-5,6-Dihydrothymine + NAD+ <=> Thymine + NADH + H+ (R11026, EC 1.3.1.1). Catalysed by dihydropyrimidine dehydrogenase (NAD+) subunit PreT: BN889_00514; dihydropyrimidine dehydrogenase (NAD+) subunit PreA: BN889_00513.
5. (R)-5,6-Dihydrothymine => (R)-3-Ureidoisobutyrate. (R)-5,6-Dihydrothymine + H2O <=> (R)-3-Ureidoisobutyrate (R03055, EC 3.5.2.2). Catalysed by dihydropyrimidinase: hydA.
6. (R)-3-Ureidoisobutyrate => (R)-3-Amino-2-methylpropanoate. (R)-3-Ureidoisobutyrate + H2O <=> (R)-3-Amino-2-methylpropanoate + CO2 + Ammonia (R04666, EC 3.5.1.6). Catalysed by beta-ureidopropionase / N-carbamoyl-L-amino-acid hydrolase: BN889_00517.

## Further reactions
Propanoyl-CoA <=> Propenoyl-CoA. Electron-transferring flavoprotein + Propanoyl-CoA <=> Reduced electron-transferring flavoprotein + Propenoyl-CoA (R04432, EC 1.3.8.1). Catalysed by butyryl-CoA dehydrogenase: BN889_02785.
Propenoyl-CoA <=> 3-Hydroxypropionyl-CoA. 3-Hydroxypropionyl-CoA <=> Propenoyl-CoA + H2O (R03045, EC 4.2.1.17). Catalysed by enoyl-CoA hydratase: BN889_01743, BN889_03975; 3-hydroxyacyl-CoA dehydrogenase / enoyl-CoA hydratase / 3-hydroxybutyryl-CoA epimerase: BN889_01861; 3-hydroxyacyl-CoA dehydrogenase / enoyl-CoA hydratase / 3-hydroxybutyryl-CoA epimerase / enoyl-CoA isomerase: fadB_1 (BN889_03366).
3-Oxopropanoate => Acetyl-CoA. 3-Oxopropanoate + CoA + NAD+ <=> Acetyl-CoA + CO2 + NADH + H+ (R00705, EC 1.2.1.18, 1.2.1.27). Catalysed by malonate-semialdehyde dehydrogenase (acetylating) / methylmalonate-semialdehyde dehydrogenase: BN889_00180, BN889_00768, mmsA (BN889_03950).
3-Oxopropanoate => Acetyl-CoA. 3-Oxopropanoate + CoA + NADP+ <=> Acetyl-CoA + CO2 + NADPH + H+ (R00706, EC 1.2.1.18). Catalysed by malonate-semialdehyde dehydrogenase (acetylating) / methylmalonate-semialdehyde dehydrogenase: BN889_00180, BN889_00768, mmsA.
3-Oxopropanoate <=> beta-Alanine. L-Alanine + 3-Oxopropanoate <=> Pyruvate + beta-Alanine (R00907, EC 2.6.1.18). Catalysed by beta-alanine--pyruvate transaminase: BN889_00182, BN889_05892.
beta-Alanine => Pantothenate. ATP + (R)-Pantoate + beta-Alanine <=> AMP + Diphosphate + Pantothenate (R02473, EC 6.3.2.1). Catalysed by pantoate--beta-alanine ligase: panC (BN889_05267).
L-Aspartate => beta-Alanine. L-Aspartate <=> beta-Alanine + CO2 (R00489, EC 4.1.1.11). Catalysed by aspartate 1-decarboxylase: panD (BN889_05268).
3-Aminopropanal => beta-Alanine. 3-Aminopropanal + NAD+ + H2O <=> beta-Alanine + NADH + H+ (R00904, EC 1.2.1.3). Catalysed by aldehyde dehydrogenase (NAD+): BN889_03191.
Spermidine => 1,3-Diaminopropane + 4-Aminobutyraldehyde. Spermidine + Oxygen + H2O <=> 1,3-Diaminopropane + 4-Aminobutyraldehyde + Hydrogen peroxide (R01914, EC 1.5.99.6). Catalysed by spermidine dehydrogenase: spdH (BN889_04106).
4-Aminobutyraldehyde => 4-Aminobutanoate. 4-Aminobutyraldehyde + NAD+ + H2O <=> 4-Aminobutanoate + NADH + H+ (R02549, EC 1.2.1.19, 1.2.1.3). Catalysed by aldehyde dehydrogenase (NAD+): BN889_03191; aminobutyraldehyde dehydrogenase: BN889_06526.

## Modules complete in this genome
Pyrimidine degradation, uracil => beta-alanine, thymine => 3-aminoisobutanoate (M00046)
